Citric Acid Cycle in an organism or community that the file does not name
Subsystem of SRR9222477.asm1 (Gibbons-Lab/2021_microbiome_course_data), a genome-scale metabolic model of an organism or community that the file does not name. It holds 16 reactions and 20 genes.
The model file names no subsystems; reactions are grouped by the subsystem or pathway that their identifiers have in BiGG, VMH, KEGG or MetaCyc, so a group may be only a fragment of its pathway.

- CoA + S Succinyldihydrolipoamide → Dihydrolipoamide + Succinyl-CoA in the cytosol. Oxoglutarate dehydrogenase (dihydrolipoamide S-succinyltransferase) (EC 2.3.1.61), encoded by k141_65_132. MetaNetX MNXR95656.
- ATP + CoA + Succinate ⇌ ADP + Phosphate + Succinyl-CoA in the cytosol. Succinyl-CoA synthetase (ADP-forming) (EC 6.2.1.5), encoded by k141_98_41 or (k141_42_1 and k141_42_2). Rhea 17661, 17662; KEGG R00405; MetaNetX MNXR104635.
- FADH2 + Fumarate → FAD + Succinate in the cytosol. FRD (EC 1.3.5.1), encoded by k141_50_151. Rhea 30343, 30344; KEGG R00408; MetaNetX MNXR99636.
- Fumarate + Menaquinol 8 → Menaquinone 8 + Succinate in the cytosol. Fumarate reductase, encoded by k141_12_84 or k141_50_151. Rhea 29215, 29216; MetaNetX MNXR99637.
- 2-Demethylmenaquinol 8 + Fumarate → 2-Demethylmenaquinone 8 + Succinate in the cytosol. Fumarate reductase (EC 1.3.99.1), encoded by k141_50_151. MetaNetX MNXR99639.
- Fumarate + H2O ⇌ L-Malate in the cytosol. Fumarase (EC 4.2.1.2), encoded by k141_126_92 or k141_71_173. Rhea 12460, 12461; KEGG R01082; MetaNetX MNXR99705.
- L-Malate + NAD+ ⇌ H+ + NADH + Oxaloacetate in the cytosol. Malate dehydrogenase (EC 1.1.1.299, 1.1.1.37), encoded by k141_131_11. Rhea 21432, 21433; KEGG R00342; MetaNetX MNXR101439.
- Acetyl-CoA + H2O + Oxaloacetate → Citrate + CoA + H+ in the cytosol. Citrate synthase (EC 2.3.3.1, 2.3.3.16, 2.3.3.3), encoded by k141_36_25. Rhea 16845, 16846; KEGG R00351; MetaNetX MNXR96920.
- Citrate ⇌ Isocitrate in the cytosol. Aconitate hydratase (EC 4.2.1.3), encoded by k141_36_23 or (k141_103_83 and k141_103_84). Rhea 10336, 10337; KEGG R01324; MetaNetX MNXR95384.
- Cis-Aconitate + H2O ⇌ Isocitrate in the cytosol. Aconitase (half-reaction B, Isocitrate hydro-lyase) (EC 4.2.1.3), encoded by k141_36_23. Rhea 22144, 22145; KEGG R01900; MetaNetX MNXR95387.
- Isocitrate + NADP+ ⇌ 2-Oxoglutarate + CO2 + NADPH in the cytosol. Isocitrate dehydrogenase (NADP) (EC 1.1.1.42), encoded by k141_36_24. Rhea 19629, 19630; KEGG R00267; MetaNetX MNXR100781.
- 2-Oxoglutarate + CoA + NAD+ → CO2 + NADH + Succinyl-CoA in the cytosol. 2-Oxogluterate dehydrogenase (EC 1.2.1.52, 1.2.4.2, 1.8.1.4, 2.3.1.61), encoded by k141_65_130 or k141_65_132 or (k141_177_27 and k141_65_132) or (k141_50_162 and k141_65_132) or (k141_65_130 and k141_65_132). Rhea 27786, 27787; KEGG R08549; MetaNetX MNXR95655.
- 2-Oxoglutarate + CoA + 2 Oxidized ferredoxin → CO2 + 2 Reduced ferredoxin + H+ + Succinyl-CoA in the cytosol. MNXR84838, encoded by k141_71_126 and k141_71_127.
- 2-Oxoglutarate + H+ → CO2 + Succinic semialdehyde in the cytosol. 2 oxoglutarate decarboxylase (EC 4.1.1.71), encoded by k141_65_49. Rhea 10524, 10525; KEGG R00272; MetaNetX MNXR102243.
- Citrate ⇌ Cis-Aconitate + H2O in the cytosol. Aconitase (half-reaction A, Citrate hydro-lyase) (EC 4.2.1.3), encoded by k141_36_23. Rhea 10228, 10229; KEGG R01325; MetaNetX MNXR95386.
- FADH2 + Fumarate → FAD + Succinate in the cytosol. Succinate dehydrogenase (EC 1.3.5.1), encoded by k141_12_84 or k141_50_151. Rhea 30343, 30344; KEGG R00408; MetaNetX MNXR99636.